Amino sugar and nucleotide sugar metabolism in Yarrowia lipolytica CLIB122
Subsystem of iYALi4_balanced (jdtibochab/sensitivityAnalysis), a genome-scale metabolic model of Yarrowia lipolytica CLIB122. It holds 10 reactions and 16 genes.

1. phosphoglucosamine mutase (890)
   D-Glucosamine 1-phosphate <-> D-Glucosamine 6-phosphate  (cytosol)
   Genes: YALI0E29579g

2. glucosamine-6-phosphate deaminase (465)
   H2O + D-Glucosamine 6-phosphate -> Ammonia + D-Fructose 6-phosphate  (cytosol)

3. glutamine-fructose-6-phosphate transaminase (477)
   L-Glutamine + D-Fructose 6-phosphate -> L-Glutamate + D-Glucosamine 6-phosphate  (cytosol)
   Genes: YALI0B21428g

4. N-acetylglucosamine-6-phosphate synthase (760)
   Acetyl-CoA + D-Glucosamine 6-phosphate <-> H+ + CoA + N-Acetyl-D-glucosamine 6-phosphate  (cytosol)
   Genes: YALI0D20152g

5. phosphoacetylglucosamine mutase (882)
   N-Acetyl-D-glucosamine 6-phosphate <-> N-Acetyl-D-glucosamine 1-phosphate  (cytosol)
   Genes: YALI0E29579g

6. UDP-N-acetylglucosamine diphosphorylase (1069)
   H+ + UTP + N-Acetyl-D-glucosamine 1-phosphate <-> Diphosphate + UDP-N-acetyl-D-glucosamine  (cytosol)
   Genes: YALI0E03146g

7. chitin synthase (272)
   UDP-N-acetyl-D-glucosamine -> H+ + UDP + Chtn c  (cytosol)
   Genes: YALI0B16324g or YALI0D25938g or YALI0D03179g or YALI0C24354g or YALI0E10417g or YALI0E22198g or YALI0F28655g

8. chitin deacetylase (271)
   H2O [cytosol] + Chtn c [cytosol] -> H+ [cytosol] + Acetate [cytosol] + Chitosan [en]
   Genes: YALI0F30833g

9. N-Acetyl-D-glucosamine-6-phosphate amidohydrolase (R02059)
   H2O + N-Acetyl-D-glucosamine 6-phosphate -> Acetate + D-Glucosamine 6-phosphate  (cytosol)
   Genes: YALI0E20163g

10. ATP:D-glucosamine 6-phosphotransferase (R01961)
   ATP + D-Glucosamine -> H+ + ADP + D-Glucosamine 6-phosphate  (cytosol)
   Genes: YALI0B22308g or YALI0E15488g or YALI0E20207g

Genes: YALI0F30833g, YALI0B16324g, YALI0D25938g, YALI0D03179g, YALI0C24354g, YALI0E10417g, YALI0E22198g, YALI0F28655g, YALI0B21428g, YALI0D20152g, YALI0E29579g, YALI0E03146g, YALI0B22308g, YALI0E15488g, YALI0E20207g, YALI0E20163g